Pathway: Lysine degradation - Campylobacter fetus subsp. fetus 82-40
KEGG pathway cff00310
Organism: Campylobacter fetus subsp. fetus 82-40 (Prokaryotes > Bacteria > Campylobacterota > Campylobacter)
Derived from the reference map by orthology, which does not show that the pathway is active here.
Class: Metabolism > Amino acid metabolism

[Reactions]
* 5-Oxopentanoate <=> Glutarate. 5-Oxopentanoate + NAD+ + H2O <=> Glutarate + NADH + H+ (R02401, EC 1.2.1.20). Catalysed by succinate-semialdehyde dehydrogenase / glutarate-semialdehyde dehydrogenase: CFF8240_0917.
* D-Lysine <=> 6-Amino-2-oxohexanoate. D-Lysine + 2-Oxo acid <=> 6-Amino-2-oxohexanoate + D-Amino acid (R02851, EC 2.6.1.21). Catalysed by D-alanine transaminase: CFF8240_0563.
